Brevundimonas-naejangsanensis (paromita98/RECONSTRUCTION-OF-GENOME-SCALE-METABOLIC-MODEL): heterolactic fermentation
Organism: Brevundimonas naejangsanensis
52 reactions and 10 genes.

1. ATP:D-glucose 6-phosphotransferase, EC 2.7.1.1, 2.7.1.2
   D-Glucose + ATP → H+ + ADP + D-glucose-6-phosphate  (cytosol)
   Genes: NZ_CP032707_1_1500197_1499268

2. D-glucose-6-phosphate aldose-ketose-isomerase, EC 5.3.1.9
   D-glucose-6-phosphate ⇌ D-fructose-6-phosphate  (cytosol)
   Genes: NZ_CP032707_1_1028487_1030004

3. beta-D-Glucose 6-phosphate ketol-isomerase, EC 5.3.1.9
   beta-D-Glucose 6-phosphate ⇌ D-fructose-6-phosphate  (cytosol)
   Genes: NZ_CP032707_1_1028487_1030004

4. D-glucose-6-phosphate:NADP+ 1-oxidoreductase, EC 1.1.1.49
   NADP + D-glucose-6-phosphate ⇌ H+ + NADPH + 6-phospho-D-glucono-1-5-lactone  (cytosol)
   Genes: NZ_CP032707_1_1504443_1503025

5. 6-Phospho-D-glucono-1,5-lactone lactonohydrolase, EC 3.1.1.31
   H2O + 6-phospho-D-glucono-1-5-lactone → H+ + 6-Phospho-D-gluconate  (cytosol)

6. beta-D-Glucose-6-phosphate:NADP+ 1-oxoreductase, EC 1.1.1.49
   NADP + beta-D-Glucose 6-phosphate ⇌ H+ + NADPH + 6-phospho-D-glucono-1-5-lactone  (cytosol)
   Genes: NZ_CP032707_1_1504443_1503025

7. D-glucose-6-phosphate:NADP+ 1-oxidoreductase, EC 1.1.1.49
   NADP + 6-O-phosphonato-alpha-D-glucopyranose ⇌ H+ + NADPH + 6-phospho-D-glucono-1-5-lactone  (cytosol)
   Genes: NZ_CP032707_1_1504443_1503025

8. alpha-D-Glucose 6-phosphate ketol-isomerase, EC 5.3.1.9
   D-glucose-6-phosphate ⇌ beta-D-Glucose 6-phosphate  (cytosol)
   Genes: NZ_CP032707_1_1028487_1030004

9. 2-phospho-D-glycerate hydro-lyase (phosphoenolpyruvate-forming), EC 4.2.1.11
   2-Phospho-D-glycerate ⇌ H2O + Phosphoenolpyruvate  (cytosol)
   Genes: NZ_CP032707_1_2659360_2658086

10. ATP:pyruvate 2-O-phosphotransferase, EC 2.7.1.40
   H+ + ADP + Phosphoenolpyruvate → Pyruvate + ATP  (cytosol)
   Genes: NZ_CP032707_1_474819_473431

11. (R)-Lactate:NAD+ oxidoreductase, EC 1.1.1.28
   NAD + D-Lactate ⇌ H+ + Pyruvate + NADH  (cytosol)

12. GTP:pyruvate 2-O-phosphotransferase, EC 2.7.1.40
   H+ + Phosphoenolpyruvate + GDP → Pyruvate + GTP  (cytosol)
   Genes: NZ_CP032707_1_474819_473431

13. CTP:pyruvate 2-O-phosphotransferase, EC 2.7.1.40
   H+ + Phosphoenolpyruvate + CDP → Pyruvate + CTP  (cytosol)
   Genes: NZ_CP032707_1_474819_473431

14. UTP:pyruvate 2-O-phosphotransferase, EC 2.7.1.40
   H+ + UDP + Phosphoenolpyruvate → Pyruvate + UTP  (cytosol)
   Genes: NZ_CP032707_1_474819_473431

15. ITP:pyruvate 2-O-phosphotransferase, EC 2.7.1.40
   H+ + Phosphoenolpyruvate + IDP → Pyruvate + ITP  (cytosol)
   Genes: NZ_CP032707_1_474819_473431

16. dATP:pyruvate 2-O-phosphotransferase, EC 2.7.1.40
   H+ + Phosphoenolpyruvate + dADP → Pyruvate + dATP  (cytosol)
   Genes: NZ_CP032707_1_474819_473431

17. dGTP:pyruvate 2-O-phosphotransferase, EC 2.7.1.40
   H+ + Phosphoenolpyruvate + dGDP → Pyruvate + dGTP  (cytosol)
   Genes: NZ_CP032707_1_474819_473431

18. NTP:pyruvate O2-phosphotransferase, EC 2.7.1.40
   H+ + Phosphoenolpyruvate + NDP → Pyruvate + NTP  (cytosol)
   Genes: NZ_CP032707_1_474819_473431

19. Ethanol:NAD+ oxidoreductase, EC 1.1.1.1
   NAD + Ethanol ⇌ H+ + NADH + Acetaldehyde  (cytosol)

20. acetaldehyde:NAD+ oxidoreductase (CoA-acetylating), EC 1.2.1.10
   NAD + CoA + Acetaldehyde ⇌ H+ + NADH + Acetyl-CoA  (cytosol)

21. acetyl-CoA:phosphate acetyltransferase, EC 2.3.1.8
   Phosphate + Acetyl-CoA ⇌ CoA + Acetylphosphate  (cytosol)

22. ATP:D-fructose 6-phosphotransferase, EC 2.7.1.4
   ATP + D-Fructose → H+ + ADP + D-fructose-6-phosphate  (cytosol)
   Genes: NZ_CP032707_1_392495_393379

23. Glycerol:NAD+ oxidoreductase, EC 1.1.1.1
   NAD + Glycerol ⇌ H+ + NADH + D-Glyceraldehyde  (cytosol)

24. butanal:NAD+ oxidoreductase (CoA-acylating), EC 1.2.1.10
   NAD + CoA + Butanal ⇌ H+ + NADH + Butyryl-CoA  (cytosol)

25. 2,3-bisphospho-D-glycerate 2-phosphohydrolase, EC 5.4.2.11, 3.1.3.13
   H2O + DPG → Phosphate + 2 H+ + 3-Phosphoglycerate  (cytosol)
   Genes: NZ_CP032707_1_951244_950531

26. ATP:3-phospho-D-glycerate 1-phosphotransferase, EC 2.7.2.3
   ATP + 3-Phosphoglycerate ⇌ ADP + 1,3-Bisphospho-D-glycerate  (cytosol)
   Genes: NZ_CP032707_1_1815306_1814122

27. D-Glyceraldehyde-3-phosphate:NAD+ oxidoreductase(phosphorylating), EC 1.2.1.12
   Phosphate + NAD + Glyceraldehyde3-phosphate ⇌ H+ + NADH + 1,3-Bisphospho-D-glycerate  (cytosol)
   Genes: NZ_CP032707_1_1816920_1815919

28. 2-Phospho-D-glycerate 2,3-phosphomutase, EC 5.4.2.11, 3.1.3.13
   2-Phospho-D-glycerate ⇌ 3-Phosphoglycerate  (cytosol)
   Genes: NZ_CP032707_1_951244_950531

29. D-Ribulose-5-phosphate 3-epimerase, EC 5.1.3.1
   D-Ribulose5-phosphate ⇌ D-Xylulose5-phosphate  (cytosol)
   Genes: NZ_CP032707_1_1003062_1003658

30. D-Xylulose 5-phosphate D-glyceraldehyde-3-phosphate-lyase (adding phosphate; acetyl-phosphate-forming), EC 4.1.2.9
   Phosphate + D-Xylulose5-phosphate → H2O + Acetylphosphate + Glyceraldehyde3-phosphate  (cytosol)

31. ATP:beta-D-glucose 6-phosphotransferase, EC 2.7.1.1, 2.7.1.2
   ATP + beta-D-Glucose → H+ + ADP + beta-D-Glucose 6-phosphate  (cytosol)
   Genes: NZ_CP032707_1_1500197_1499268

32. Retinol:NAD+ oxidoreductase, EC 1.1.1.1
   NAD + Retinol ⇌ H+ + NADH + Retinal  (cytosol)

33. Propane-1,3-diol:NAD+ 1-oxidoreductase, EC 1.1.1.1
   H+ + NADH + Propanal ⇌ NAD + Optal  (cytosol)

34. Phenylethylalcohol:NAD+ oxidoreductase, EC 1.1.1.1
   NAD + 2-phenylethanol ⇌ H+ + NADH + alpha-Tolualdehyde  (cytosol)

35. 3-Phospho-D-erythronate hydro-lyase, EC 4.2.1.11
   3-Phospho-D-erythronate ⇌ H2O + Phosphoenol-4-deoxy-3-tetrulosonate  (cytosol)
   Genes: NZ_CP032707_1_2659360_2658086

36. 4-Hydroxyphenylethanol:NAD+ oxidoreductase, EC 1.1.1.1
   NAD + Tyrosol ⇌ H+ + NADH + 4-Hydroxyphenylacetaldehyde  (cytosol)

37. rxn03282, EC 1.1.1.1
   NAD + 5beta-Cholestane-3alpha,7alpha,26-triol ⇌ H+ + NADH + 3alpha,7alpha-Dihydroxy-5beta-cholestan-26-al  (cytosol)

38. 3,4-Dihydroxyphenylethyleneglycol:NAD+ oxidoreductase, EC 1.1.1.1
   NAD + 3,4-Dihydroxyphenylethyleneglycol ⇌ H+ + NADH + 3,4-Dihydroxymandelaldehyde  (cytosol)

39. 3-Methylbutanol:NAD(P) oxidoreductase, EC 1.1.1.1
   NAD + Isoamyl alcohol ⇌ H+ + NADH + 3-Methylbutanal  (cytosol)

40. 1-hydroxymethylnaphthalene:NAD+ oxidoreductase, EC 1.1.1.1
   NAD + 1-Naphthalenemethanol ⇌ H+ + NADH + 1-Naphthaldehyde  (cytosol)

41. (2-naphthyl)methanol:NAD+ oxidoreductase, EC 1.1.1.1
   NAD + (2-Naphthyl)methanol ⇌ H+ + NADH + 2-Naphthaldehyde  (cytosol)

42. Trichloroethanol:NAD+ oxidoreductase, EC 1.1.1.1
   H+ + NADH + Chloral hydrate → H2O + NAD + Trichloroethanol  (cytosol)

43. alcophosphamide:NAD+ oxidoreductase, EC 1.1.1.1
   H+ + NADH + Aldophosphamide ⇌ NAD + Alcophosphamide  (cytosol)

44. 2-phenyl-1,3-propanediol monocarbamate:NAD+ oxidoreductase, EC 1.1.1.1
   NAD + 2-Phenyl-1,3-propanediol monocarbamate ⇌ H+ + NADH + 3-Carbamoyl-2-phenylpropionaldehyde  (cytosol)

45. 4-hydroxy-5-phenyltetrahydro-1,3-oxazin-2-one:NAD+ oxidoreductase, EC 1.1.1.1
   NAD + 4-Hydroxy-5-phenyltetrahydro-1,3-oxazin-2-one ⇌ H+ + NADH + 5-Phenyl-1,3-oxazinane-2,4-dione  (cytosol)

46. trans-3-Chloro-2-propene-1-ol:NAD+ oxidoreductase, EC 1.1.1.1
   NAD + trans-3-Chloro-2-propene-1-ol ⇌ H+ + NADH + 3-Chloroallyl aldehyde  (cytosol)

47. cis-3-Chloro-2-propene-1-ol:NAD+ oxidoreductase, EC 1.1.1.1
   NAD + cis-3-Chloro-2-propene-1-ol ⇌ H+ + NADH + cis-3-Chloroallyl aldehyde  (cytosol)

48. ATP:D-fructose 6-phosphotransferase, EC 2.7.1.4
   ATP + D-Fructose → H+ + ADP + 6-O-phosphonato-beta-D-fructofuranose  (cytosol)
   Genes: NZ_CP032707_1_392495_393379

49. alpha-D-Glucose 6-phosphate ketol-isomerase, EC 5.3.1.9
   6-O-phosphonato-alpha-D-glucopyranose ⇌ 6-O-phosphonato-beta-D-fructofuranose  (cytosol)
   Genes: NZ_CP032707_1_1028487_1030004

50. ATP:alpha-D-glucose 6-phosphotransferase, EC 2.7.1.1, 2.7.1.2
   ATP + ALPHA-D-GLUCOSE → H+ + ADP + 6-O-phosphonato-alpha-D-glucopyranose  (cytosol)
   Genes: NZ_CP032707_1_1500197_1499268

51. ATP:D-fructose 6-phosphotransferase, EC 2.7.1.4
   ATP + FRUCTOSE → H+ + ADP + 6-O-phosphonato-beta-D-fructofuranose  (cytosol)
   Genes: NZ_CP032707_1_392495_393379

52. Ribulose Phosphate 3 Epimerase, EC 5.1.3.1
   L-ribulose-5-phosphate ⇌ L-Xylulose 5-phosphate  (cytosol)
   Genes: NZ_CP032707_1_1003062_1003658